# Lysine biosynthesis - Tolypothrix sp. PCC 7601
KEGG pathway toi00300
Organism: Tolypothrix sp. PCC 7601 (Prokaryotes > Bacteria > Cyanobacteriota > Tolypothrix)
The steps and any description are KEGG's general ones. This genome's genes are matched to them by orthology.
Only part of this genome's gene assignments is listed here.
Class: Metabolism > Amino acid metabolism

## Lysine biosynthesis, DAP aminotransferase pathway, aspartate => lysine (module M00527, complete in this genome)
Step 1: L-Aspartate => 4-Phospho-L-aspartate. ATP + L-Aspartate <=> ADP + 4-Phospho-L-aspartate (R00480, EC 2.7.2.4). Catalysed by aspartate kinase: HG267_07890.
Step 2: 4-Phospho-L-aspartate => L-Aspartate 4-semialdehyde. L-Aspartate 4-semialdehyde + Orthophosphate + NADP+ <=> 4-Phospho-L-aspartate + NADPH + H+ (R02291, EC 1.2.1.11). Catalysed by aspartate-semialdehyde dehydrogenase: HG267_27520.
Step 3: L-Aspartate 4-semialdehyde => (2S,4S)-4-Hydroxy-2,3,4,5-tetrahydrodipicolinate. L-Aspartate 4-semialdehyde + Pyruvate <=> (2S,4S)-4-Hydroxy-2,3,4,5-tetrahydrodipicolinate + H2O (R10147, EC 4.3.3.7). Catalysed by 4-hydroxy-tetrahydrodipicolinate synthase: dapA (HG267_27515).
Step 4: (2S,4S)-4-Hydroxy-2,3,4,5-tetrahydrodipicolinate => 2,3,4,5-Tetrahydrodipicolinate. 2,3,4,5-Tetrahydrodipicolinate + NAD+ + H2O <=> (2S,4S)-4-Hydroxy-2,3,4,5-tetrahydrodipicolinate + NADH + H+ (R04198, EC 1.17.1.8). Catalysed by 4-hydroxy-tetrahydrodipicolinate reductase: HG267_20575. Alternatively: 2,3,4,5-Tetrahydrodipicolinate + NADP+ + H2O <=> (2S,4S)-4-Hydroxy-2,3,4,5-tetrahydrodipicolinate + NADPH + H+ (R04199, EC 1.17.1.8). Catalysed by 4-hydroxy-tetrahydrodipicolinate reductase: HG267_20575.
Step 5: 2,3,4,5-Tetrahydrodipicolinate <=> LL-2,6-Diaminoheptanedioate. LL-2,6-Diaminoheptanedioate + 2-Oxoglutarate <=> 2,3,4,5-Tetrahydrodipicolinate + L-Glutamate + H2O (R07613, EC 2.6.1.83). Catalysed by LL-diaminopimelate aminotransferase: HG267_02700, HG267_14865, HG267_23040.
Step 6: LL-2,6-Diaminoheptanedioate <=> meso-2,6-Diaminoheptanedioate (R02735, EC 5.1.1.7). Catalysed by diaminopimelate epimerase: HG267_09040.
Step 7: meso-2,6-Diaminoheptanedioate => L-Lysine. meso-2,6-Diaminoheptanedioate <=> L-Lysine + CO2 (R00451, EC 4.1.1.20). Catalysed by diaminopimelate decarboxylase: lysA (HG267_05650).

## Further reactions
  N-Succinyl-2-L-amino-6-oxoheptanedioate <=> N-Succinyl-LL-2,6-diaminoheptanedioate. N-Succinyl-LL-2,6-diaminoheptanedioate + 2-Oxoglutarate <=> N-Succinyl-2-L-amino-6-oxoheptanedioate + L-Glutamate (R04475, EC 2.6.1.17). Catalysed by acetylornithine/N-succinyldiaminopimelate aminotransferase: HG267_16580.
  meso-2,6-Diaminoheptanedioate => UDP-N-acetylmuramoyl-L-alanyl-gamma-D-glutamyl-meso-2,6-diaminopimelate. ATP + UDP-N-acetylmuramoyl-L-alanyl-D-glutamate + meso-2,6-Diaminoheptanedioate <=> ADP + Orthophosphate + UDP-N-acetylmuramoyl-L-alanyl-gamma-D-glutamyl-meso-2,6-diaminopimelate (R02788, EC 6.3.2.13). Catalysed by UDP-N-acetylmuramoyl-L-alanyl-D-glutamate--2,6-diaminopimelate ligase: HG267_21920.
  UDP-N-acetylmuramoyl-L-alanyl-gamma-D-glutamyl-meso-2,6-diaminopimelate => UDP-N-acetylmuramoyl-L-alanyl-D-glutamyl-6-carboxy-L-lysyl-D-alanyl-D-alanine. ATP + UDP-N-acetylmuramoyl-L-alanyl-gamma-D-glutamyl-meso-2,6-diaminopimelate + D-Alanyl-D-alanine <=> ADP + Orthophosphate + UDP-N-acetylmuramoyl-L-alanyl-D-glutamyl-6-carboxy-L-lysyl-D-alanyl-D-alanine (R04617, EC 6.3.2.10). Catalysed by UDP-N-acetylmuramoyl-tripeptide--D-alanyl-D-alanine ligase: HG267_00760.
  L-Homoserine <=> L-Aspartate 4-semialdehyde. L-Homoserine + NAD+ <=> L-Aspartate 4-semialdehyde + NADH + H+ (R01773, EC 1.1.1.3). Catalysed by homoserine dehydrogenase: HG267_17310.
  L-Homoserine <=> L-Aspartate 4-semialdehyde. L-Homoserine + NADP+ <=> L-Aspartate 4-semialdehyde + NADPH + H+ (R01775, EC 1.1.1.3). Catalysed by homoserine dehydrogenase: HG267_17310.

## Modules complete in this genome
  Lysine biosynthesis, DAP aminotransferase pathway, aspartate => lysine (M00527)
